# Cardiolipin Biosynthesis CL(14:0/i-14:0/16:0/i-24:0) (SMP0277378)

Organism: Mus musculus
Category: Metabolite Pathway / Metabolic

## Description
Cardiolipin (CL) is an important component of the inner mitochondrial membrane where it constitutes about 20% of the total lipid composition. It is essential for the optimal function of numerous enzymes that are involved in mitochondrial energy metabolism (Wikipedia). Cardiolipin biosynthesis occurs mainly in the mitochondria, but there also exists an alternative synthesis route for CDP-diacylglycerol that takes place in the endoplasmic reticulum. This second route may supplement this pathway. All membrane-localized enzymes are coloured dark green in the image. First, dihydroxyacetone phosphate (or glycerone phosphate) from glycolysis is used by the cytosolic enzyme glycerol-3-phosphate dehydrogenase [NAD(+)] to synthesize sn-glycerol 3-phosphate. Second, the mitochondrial outer membrane enzyme glycerol-3-phosphate acyltransferase esterifies an acyl-group to the sn-1 position of sn-glycerol 3-phosphate to form 1-acyl-sn-glycerol 3-phosphate (lysophosphatidic acid or LPA). Third, the enzyme 1-acyl-sn-glycerol-3-phosphate acyltransferase converts LPA into phosphatidic acid (PA or 1,2-diacyl-sn-glycerol 3-phosphate) by esterifying an acyl-group to the sn-2 position of the glycerol backbone. PA is then transferred to the inner mitochondrial membrane to continue cardiolipin synthesis. Fourth, magnesium-dependent phosphatidate cytidylyltransferase catalyzes the conversion of PA into CDP-diacylglycerol. Fifth, CDP-diacylglycerol--glycerol-3-phosphate 3-phosphatidyltransferase synthesizes phosphatidylglycerophosphate (PGP). Sixth, phosphatidylglycerophosphatase and protein-tyrosine phosphatase dephosphorylates PGP to form phosphatidylglycerol (PG). Last, cardiolipin synthase catalyzes the synthesis of cardiolipin by transferring a phosphatidyl group from a second CDP-diacylglycerol to PG. It requires a divalent metal cation cofactor.

## References
PMID 3027100, PMID 3755721, PMID 3015943, PMID 1721057, PMID 16682971, PMID 16141072